One subsystem of Hyphomicrobium-nitrativorans (paromita98/RECONSTRUCTION-OF-GENOME-SCALE-METABOLIC-MODEL), a genome-scale metabolic model of Hyphomicrobium nitrativorans: 33 reactions and 1 gene.

1. Butanoate:CoA ligase (AMP-forming), EC 6.2.1.3
   ATP + CoA + Butyrate → H+ + AMP + PPi + Butyryl-CoA  (cytosol)
   Genes: NC_022997_1_2398659_2400329

2. Palmitate:CoA ligase (AMP-forming), EC 6.2.1.3
   ATP + CoA + Palmitate → H+ + AMP + PPi + Palmitoyl-CoA  (cytosol)
   Genes: NC_022997_1_2398659_2400329

3. FACOAL140(ISO), EC 6.2.1.3
   ATP + CoA + fa1 → AMP + PPi + fa1coa  (cytosol)
   Genes: NC_022997_1_2398659_2400329

4. FACOAL150(anteiso), EC 6.2.1.3
   ATP + CoA + fa4 → AMP + PPi + fa4coa  (cytosol)
   Genes: NC_022997_1_2398659_2400329

5. FACOAL150(ISO), EC 6.2.1.3
   ATP + CoA + fa3 → AMP + PPi + fa3coa  (cytosol)
   Genes: NC_022997_1_2398659_2400329

6. FACOAL160(ISO), EC 6.2.1.3
   ATP + CoA + fa6 → AMP + PPi + fa6coa  (cytosol)
   Genes: NC_022997_1_2398659_2400329

7. FACOAL170(anteiso), EC 6.2.1.3
   ATP + CoA + fa12 → AMP + PPi + fa12coa  (cytosol)
   Genes: NC_022997_1_2398659_2400329

8. FACOAL170(ISO), EC 6.2.1.3
   ATP + CoA + fa11 → AMP + PPi + fa11coa  (cytosol)
   Genes: NC_022997_1_2398659_2400329

9. acyl-coenzyme A ligase, EC 6.2.1.3
   ATP + CoA + Myristic acid → H+ + AMP + PPi + Myristoyl-CoA  (cytosol)
   Genes: NC_022997_1_2398659_2400329

10. fatty-acid-CoA ligase (decanoate transport via vectoral Co-A coupling), EC 6.2.1.3
   ATP [cytosol] + CoA [cytosol] + H+ [extracellular space] + Decanoate [extracellular space] → 2 H+ [cytosol] + AMP [cytosol] + PPi [cytosol] + Decanoyl-CoA [cytosol]
   Genes: NC_022997_1_2398659_2400329

11. fatty-acid-CoA ligase (dodecanoate transport via vectoral Co-A coupling), EC 6.2.1.3
   ATP [cytosol] + CoA [cytosol] + H+ [extracellular space] + ddca [extracellular space] → 2 H+ [cytosol] + AMP [cytosol] + PPi [cytosol] + Lauroyl-CoA [cytosol]
   Genes: NC_022997_1_2398659_2400329

12. fatty-acid-CoA ligase (tetradecanoate transport via vectoral Co-A coupling), EC 6.2.1.3
   ATP [cytosol] + CoA [cytosol] + H+ [extracellular space] + Myristic acid [extracellular space] → 2 H+ [cytosol] + AMP [cytosol] + PPi [cytosol] + Myristoyl-CoA [cytosol]
   Genes: NC_022997_1_2398659_2400329

13. fatty-acid-CoA ligase (tetradecenoate transport via vectoral Co-A coupling), EC 6.2.1.3
   ATP [cytosol] + CoA [cytosol] + H+ [extracellular space] + tetradecenoate [extracellular space] → H+ [cytosol] + AMP [cytosol] + PPi [cytosol] + Tetradecenoyl-CoA [cytosol]
   Genes: NC_022997_1_2398659_2400329

14. fatty-acid-CoA ligase (hexadecanoate transport via vectoral Co-A coupling), EC 6.2.1.3
   ATP [cytosol] + CoA [cytosol] + H+ [extracellular space] + Palmitate [extracellular space] → 2 H+ [cytosol] + AMP [cytosol] + PPi [cytosol] + Palmitoyl-CoA [cytosol]
   Genes: NC_022997_1_2398659_2400329

15. fatty-acid-CoA ligase (hexadecenoate transport via vectoral Co-A coupling), EC 6.2.1.3
   ATP [cytosol] + CoA [cytosol] + H+ [extracellular space] + hexadecenoate [extracellular space] → H+ [cytosol] + AMP [cytosol] + PPi [cytosol] + Hexadecenoyl-CoA [cytosol]
   Genes: NC_022997_1_2398659_2400329

16. fatty-acid-CoA ligase (octadecanoate transport via vectoral Co-A coupling), EC 6.2.1.3
   ATP [cytosol] + CoA [cytosol] + H+ [extracellular space] + ocdca [extracellular space] → 2 H+ [cytosol] + AMP [cytosol] + PPi [cytosol] + strcoa [cytosol]
   Genes: NC_022997_1_2398659_2400329

17. fatty-acid-CoA ligase (octadecenoate transport via vectoral Co-A coupling), EC 6.2.1.3
   ATP [cytosol] + CoA [cytosol] + H+ [extracellular space] + octadecenoate [extracellular space] → H+ [cytosol] + AMP [cytosol] + PPi [cytosol] + Octadecenoyl-CoA [cytosol]
   Genes: NC_022997_1_2398659_2400329

18. fatty-acid-CoA ligase (hexanoate transport via vectoral Co-A coupling), EC 6.2.1.3
   ATP [cytosol] + CoA [cytosol] + H+ [extracellular space] + Hexanoate [extracellular space] → 2 H+ [cytosol] + AMP [cytosol] + PPi [cytosol] + Hexanoyl-CoA [cytosol]
   Genes: NC_022997_1_2398659_2400329

19. fatty-acid-CoA ligase (octanoate transport via vectoral Co-A coupling), EC 6.2.1.3
   ATP [cytosol] + CoA [cytosol] + H+ [extracellular space] + octanoate [extracellular space] → 2 H+ [cytosol] + AMP [cytosol] + PPi [cytosol] + Octanoyl-CoA [cytosol]
   Genes: NC_022997_1_2398659_2400329

20. octanoyl-CoA ligase, EC 6.2.1.3
   ATP + CoA + octanoate → H+ + AMP + PPi + Octanoyl-CoA  (cytosol)
   Genes: NC_022997_1_2398659_2400329

21. fatty-acid--CoA ligase (octadecynoate), EC 6.2.1.3
   ATP + CoA + octadecynoate → AMP + PPi + Octadecynoyl-CoA  (cytosol)
   Genes: NC_022997_1_2398659_2400329

22. acyl-coenzyme A ligase, EC 6.2.1.3
   ATP + CoA + ocdca → H+ + AMP + PPi + strcoa  (cytosol)
   Genes: NC_022997_1_2398659_2400329

23. acyl-coenzyme A ligase, EC 6.2.1.3
   ATP + CoA + ddca → H+ + AMP + PPi + Lauroyl-CoA  (cytosol)
   Genes: NC_022997_1_2398659_2400329

24. fatty-acid--CoA ligase (decanoate), peroxisomal, EC 6.2.1.3
   ATP + CoA + Decanoate → H+ + AMP + PPi + Decanoyl-CoA  (cytosol)
   Genes: NC_022997_1_2398659_2400329

25. fatty-acid--CoA ligase (Iso-C16:1), EC 6.2.1.3
   ATP + CoA + Fatty acid (Iso-C16:1) ⇌ H+ + AMP + PPi + Iso-C16:1 CoA  (cytosol)
   Genes: NC_022997_1_2398659_2400329

26. fatty-acid--CoA ligase (anteiso-C17:1), EC 6.2.1.3
   ATP + CoA + Fatty acid (Anteiso-C17:1) ⇌ H+ + AMP + PPi + Anteiso-C17:1 CoA  (cytosol)
   Genes: NC_022997_1_2398659_2400329

27. fatty-acid--CoA ligase (Iso-C17:1), EC 6.2.1.3
   ATP + CoA + Fatty acid (Iso-C17:1) ⇌ H+ + AMP + PPi + Iso-C17:1 CoA  (cytosol)
   Genes: NC_022997_1_2398659_2400329

28. fatty-acid--CoA ligase (Iso-C14:0), EC 6.2.1.3
   ATP + CoA + fa1 → AMP + PPi + Iso-C14:0 CoA  (cytosol)
   Genes: NC_022997_1_2398659_2400329

29. fatty-acid--CoA ligase (anteiso-C15:0), EC 6.2.1.3
   ATP + CoA + fa4 → AMP + PPi + Anteiso-C15:0 CoA  (cytosol)
   Genes: NC_022997_1_2398659_2400329

30. fatty-acid--CoA ligase (Iso-C15:0), EC 6.2.1.3
   ATP + CoA + fa3 → AMP + PPi + Iso-C15:0 CoA  (cytosol)
   Genes: NC_022997_1_2398659_2400329

31. fatty-acid--CoA ligase (Iso-C16:0), EC 6.2.1.3
   ATP + CoA + fa6 → AMP + PPi + Iso-C16:0 CoA  (cytosol)
   Genes: NC_022997_1_2398659_2400329

32. fatty-acid--CoA ligase (Iso-C17:0), EC 6.2.1.3
   ATP + CoA + fa11 → AMP + PPi + Iso-C17:0 CoA  (cytosol)
   Genes: NC_022997_1_2398659_2400329

33. acyl coa transferase (c18:1(c9)), EC 6.2.1.3
   ATP + CoA + Oleate → H+ + AMP + PPi + cis-octadec-9-enoyl-coa  (cytosol)
   Genes: NC_022997_1_2398659_2400329

Subsystem: wax esters biosynthesis II